One subsystem of Model Exported from COBRA Toolbox (emilpaulitz/PCM), a genome-scale metabolic model of an organism or community that the file does not name: 3 reactions and 6 genes.

1. NADPH:NAD+ oxidoreductase
   NAD+ + NADPH <-> NADH + NADP+  (chloroplast)

2. NADP+ 2'-phosphohydrolase, EC 3.1.3.108
   H2O, water + NADP+ -> NAD+ + Orthophosphate  (chloroplast)
   Genes: lcl_NW_015935416.1_prot_XP_016481228.1_72582
   Note: Evidence and GPR from Uniprot or BRENDA

3. ATP:NADH 2'-phosphotransferase, EC 2.7.1.86
   Adenosine 5-triphosphate + NADH -> NADPH + Adenosine 5-diphosphate + H+, proton  (chloroplast)
   Genes: Potri.001G256100 or Potri.009G051500 or Potri.T085300 or Potri.011G104400 or Potri.T085900
   Note: Evidence and GPR from Uniprot or BRENDA

Subsystem: MetaCyc:NAD(P)/NADPH interconversion